Cardiolipin Biosynthesis CL(14:0/18:1(9Z)/20:3(11Z,14Z,17Z)/20:5(5Z,8Z,11Z,14Z,17Z)) (SMP0220976, PW222669)

Organism: Homo sapiens
Category: Metabolite Pathway / Metabolic

Description
Cardiolipin (CL) is an important component of the inner mitochondrial membrane where it constitutes about 20% of the total lipid composition. It is essential for the optimal function of numerous enzymes that are involved in mitochondrial energy metabolism (Wikipedia). Cardiolipin biosynthesis occurs mainly in the mitochondria, but there also exists an alternative synthesis route for CDP-diacylglycerol that takes place in the endoplasmic reticulum. This second route may supplement this pathway. All membrane-localized enzymes are coloured dark green in the image. First, dihydroxyacetone phosphate (or glycerone phosphate) from glycolysis is used by the cytosolic enzyme glycerol-3-phosphate dehydrogenase [NAD(+)] to synthesize sn-glycerol 3-phosphate. Second, the mitochondrial outer membrane enzyme glycerol-3-phosphate acyltransferase esterifies an acyl-group to the sn-1 position of sn-glycerol 3-phosphate to form 1-acyl-sn-glycerol 3-phosphate (lysophosphatidic acid or LPA). Third, the enzyme 1-acyl-sn-glycerol-3-phosphate acyltransferase converts LPA into phosphatidic acid (PA or 1,2-diacyl-sn-glycerol 3-phosphate) by esterifying an acyl-group to the sn-2 position of the glycerol backbone. PA is then transferred to the inner mitochondrial membrane to continue cardiolipin synthesis. Fourth, magnesium-dependent phosphatidate cytidylyltransferase catalyzes the conversion of PA into CDP-diacylglycerol. Fifth, CDP-diacylglycerol--glycerol-3-phosphate 3-phosphatidyltransferase synthesizes phosphatidylglycerophosphate (PGP). Sixth, phosphatidylglycerophosphatase and protein-tyrosine phosphatase dephosphorylates PGP to form phosphatidylglycerol (PG). Last, cardiolipin synthase catalyzes the synthesis of cardiolipin by transferring a phosphatidyl group from a second CDP-diacylglycerol to PG. It requires a divalent metal cation cofactor.

Reactions among these elements
1. Dihydroxyacetone phosphate + NADH => Glycerol 3-phosphate + NAD; catalysed by Glycerol-3-phosphate dehydrogenase [NAD(+)], cytoplasmic (GPD1)
2. CDP-DG(14:0/18:1(9Z)) + Glycerol 3-phosphate => PGP(14:0/18:1(9Z)) + Cytidine monophosphate; catalysed by CDP-diacylglycerol--glycerol-3-phosphate 3-phosphatidyltransferase, mitochondrial
3. Tetradecanoyl-CoA  + Glycerol 3-phosphate => Coenzyme A + LysoPA(14:0/0:0); catalysed by Glycerol-3-phosphate acyltransferase (GPAM), glycerol-3-phosphate acyltransferase
4. LysoPA(14:0/0:0) + Oleoyl-CoA => Coenzyme A + PA(14:0/18:1(9Z)); catalysed by 1-Acyl-sn-glycerol-3-phosphate acyltransferase epsilon

Proteins
Glycerol-3-phosphate dehydrogenase [NAD(+)], cytoplasmic (GPD1, P21695); 1-Acyl-sn-glycerol-3-phosphate acyltransferase epsilon (AGPAT5, Q9NUQ2); Phosphatidate cytidylyltransferase 2 (CDS2, O95674); CDP-diacylglycerol--glycerol-3-phosphate 3-phosphatidyltransferase, mitochondrial (PGS1, Q32NB8); Phosphatidylglycerophosphatase and protein-tyrosine phosphatase 1 (PTPMT1, Q8WUK0); Cardiolipin synthase (CRLS1, Q9UJA2); Glycerol-3-phosphate acyltransferase

Genes in the diagram
GPAM

Metabolites
CDP-DG(14:0/18:1(9Z)); Coenzyme A; Cytidine monophosphate; Cytidine triphosphate; Dihydroxyacetone phosphate; Glycerol 3-phosphate; Hydrogen Ion; LysoPA(14:0/0:0); NAD; NADH; Oleoyl-CoA; PA(14:0/18:1(9Z)); PG(16:0/16:0); PGP(14:0/18:1(9Z)); Phosphate; Pyrophosphate; Tetradecanoyl-CoA ; Water

References
PMID 16678169, PMID 21173190, PMID 22409430, PMID 18238778, PMID 16460752, PMID 24549054, PMID 7772607, PMID 14702039, PMID 17974005